EMBL GEMs Kurthia senegalensis type strain JC8E: Fatty Acid Degradation
Organism: Kurthia senegalensis type strain JC8E
3 reactions and 7 genes.
The model file names no subsystems; reactions are grouped by the subsystem or pathway that their identifiers have in BiGG, VMH, KEGG or MetaCyc, so a group may be only a fragment of its pathway.

reaction | equation | compartment | EC | gene rule | PMID
Acyl-CoA dehydrogenase (butanoyl-CoA) | Crotonoyl-CoA + H+ + Nicotinamide adenine dinucleotide - reduced => Butanoyl-CoA + Nicotinamide adenine dinucleotide | cytosol | 1.3.99.2 | WP_010300474.1 or WP_010302522.1 or WP_010304323.1 or WP_010306017.1 or WP_010306699.1 | -
Acyl-CoA dehydrogenase (hexanoyl-CoA) | H+ + Trans-Hex-2-enoyl-CoA + Nicotinamide adenine dinucleotide - reduced => Hexanoyl-CoA (n-C6:0CoA) + Nicotinamide adenine dinucleotide | cytosol | 1.3.1.44 | WP_010300474.1 or WP_010302522.1 | -
Fatty acid  CoA ligase  tetradecanoate | ATP + Coenzyme A + Tetradecanoate (n-C14:0) => AMP + Diphosphate + Tetradecanoyl-CoA (n-C14:0CoA) | cytosol | - | WP_010303069.1 or WP_010303674.1 | -

Genes: WP_010300474.1, WP_010302522.1, WP_010304323.1, WP_010306017.1, WP_010306699.1, WP_010303069.1, WP_010303674.1